Pathway: Tryptophan metabolism - Pseudomonas aeruginosa RP73
KEGG pathway prp00380
Organism: Pseudomonas aeruginosa RP73 (Prokaryotes > Bacteria > other Gammaproteobacteria > Pseudomonas)
Projected from a reference pathway through KEGG orthologs, so not all of it need apply to this organism.
Class: Metabolism > Amino acid metabolism

[Reactions]
L-Tryptophan => L-Formylkynurenine. L-Tryptophan + Oxygen <=> L-Formylkynurenine (R00678, EC 1.13.11.11). Catalysed by tryptophan 2,3-dioxygenase: M062_13700.
L-Formylkynurenine => L-Kynurenine. L-Formylkynurenine + H2O <=> Formate + L-Kynurenine (R01959, EC 3.5.1.9). Catalysed by arylformamidase: M062_10820.
3-Hydroxy-L-kynurenine => 3-Hydroxyanthranilate. 3-Hydroxy-L-kynurenine + H2O <=> 3-Hydroxyanthranilate + L-Alanine (R02668, EC 3.7.1.3). Catalysed by kynureninase: M062_10815.
3-Hydroxyanthranilate => Cinnavalininate. 2 3-Hydroxyanthranilate + 4 Oxygen <=> Cinnavalininate + 2 Superoxide + 2 Hydrogen peroxide + 2 H+ (R02670, EC 1.11.1.6). Catalysed by catalase: M062_22310, M062_24285, katE (M062_11135).
Indole-3-acetaldehyde => Indole-3-acetate. Indole-3-acetaldehyde + NAD+ + H2O <=> Indole-3-acetate + NADH + H+ (R02678, EC 1.2.1.3). Catalysed by aldehyde dehydrogenase (NAD+): M062_25845.
(Indol-3-yl)acetamide => Indole-3-acetate. (Indol-3-yl)acetamide + H2O <=> Indole-3-acetate + Ammonia (R03096, EC 3.5.1.4). Catalysed by amidase: M062_03465, M062_21945, amiE (M062_17970), M062_22885.
L-Formylkynurenine => Formylanthranilate. L-Formylkynurenine + H2O <=> Formylanthranilate + L-Alanine (R03936, EC 3.7.1.3). Catalysed by kynureninase: M062_10815.
Formylanthranilate => Anthranilate. Formylanthranilate + H2O <=> Formate + Anthranilate (R00988, EC 3.5.1.9). Catalysed by arylformamidase: M062_10820.
L-Kynurenine => Anthranilate. L-Kynurenine + H2O <=> Anthranilate + L-Alanine (R00987, EC 3.7.1.3). Catalysed by kynureninase: M062_10815.
3-Hydroxykynurenamine => 4,8-Dihydroxyquinoline. 3-Hydroxykynurenamine + Oxygen <=> 4,8-Dihydroxyquinoline + Ammonia + Hydrogen peroxide (R04907, EC 1.4.3.4). Catalysed by monoamine oxidase: M062_02115.
2-Oxoadipate => Glutaryl-CoA. 2-Oxoadipate + CoA + NAD+ <=> Glutaryl-CoA + CO2 + NADH + H+ (R01933, EC 1.2.1.-). Catalysed by dihydrolipoyl dehydrogenase: M062_11770, M062_08470, M062_25490; 2-oxoglutarate dehydrogenase E2 component (dihydrolipoamide succinyltransferase): M062_08465.
Glutaryl-CoA => Crotonoyl-CoA. Glutaryl-CoA + Electron-transferring flavoprotein <=> Crotonoyl-CoA + Reduced electron-transferring flavoprotein + CO2 (R02488, EC 1.3.8.6). Catalysed by glutaryl-CoA dehydrogenase: M062_02235.
Crotonoyl-CoA => (S)-3-Hydroxybutanoyl-CoA. (S)-3-Hydroxybutanoyl-CoA <=> Crotonoyl-CoA + H2O (R03026, EC 4.2.1.17). Catalysed by enoyl-CoA hydratase: M062_08675, M062_19015; 3-hydroxyacyl-CoA dehydrogenase / enoyl-CoA hydratase / 3-hydroxybutyryl-CoA epimerase: M062_09065; 3-hydroxyacyl-CoA dehydrogenase / enoyl-CoA hydratase / 3-hydroxybutyryl-CoA epimerase / enoyl-CoA isomerase: fadB (M062_16120).
(S)-3-Hydroxybutanoyl-CoA => Acetoacetyl-CoA. (S)-3-Hydroxybutanoyl-CoA + NAD+ <=> Acetoacetyl-CoA + NADH + H+ (R01975, EC 1.1.1.35). Catalysed by 3-hydroxyacyl-CoA dehydrogenase / enoyl-CoA hydratase / 3-hydroxybutyryl-CoA epimerase: M062_09065; 3-hydroxyacyl-CoA dehydrogenase / enoyl-CoA hydratase / 3-hydroxybutyryl-CoA epimerase / enoyl-CoA isomerase: fadB.
Acetoacetyl-CoA => Acetyl-CoA. 2 Acetyl-CoA <=> CoA + Acetoacetyl-CoA (R00238, EC 2.3.1.9). Catalysed by acetyl-CoA C-acetyltransferase: M062_13275, M062_09060, M062_10430, M062_20760.
5-Hydroxy-N-formylkynurenine => 5-Hydroxykynurenine. 5-Hydroxy-N-formylkynurenine + H2O <=> 5-Hydroxykynurenine + Formate (R04911, EC 3.5.1.9). Catalysed by arylformamidase: M062_10820.
5-Hydroxykynurenamine => 4,6-Dihydroxyquinoline. 5-Hydroxykynurenamine + H2O + Oxygen <=> 4,6-Dihydroxyquinoline + Ammonia + Hydrogen peroxide + H2O (R04908, EC 1.4.3.4). Catalysed by monoamine oxidase: M062_02115.
Serotonin => 5-Hydroxyindoleacetaldehyde. Serotonin + H2O + Oxygen <=> 5-Hydroxyindoleacetaldehyde + Ammonia + Hydrogen peroxide (R02908, EC 1.4.3.4). Catalysed by monoamine oxidase: M062_02115.
5-Hydroxyindoleacetaldehyde => 5-Hydroxyindoleacetate. 5-Hydroxyindoleacetaldehyde + NAD+ + H2O <=> 5-Hydroxyindoleacetate + H+ + NADH (R04903, EC 1.2.1.3). Catalysed by aldehyde dehydrogenase (NAD+): M062_25845.
Tryptamine => Indole-3-acetaldehyde. Tryptamine + H2O + Oxygen <=> Indole-3-acetaldehyde + Ammonia + Hydrogen peroxide (R02173, EC 1.4.3.4). Catalysed by monoamine oxidase: M062_02115.
